One subsystem of Path2Models BMID000000141449, a genome-scale metabolic model of Thioalkalivibrio sp. (strain HL-EbGR7): 9 reactions and 7 genes.
The model assigns no subsystems; reactions are grouped by the KEGG pathway of their KEGG reaction, so a group may be only a fragment of its pathway. Arrows are two-way because the pipeline did not curate directions.

1. Acetyl-CoA:acetyl-CoA C-acetyltransferase, EC 2.3.1.16, 2.3.1.9
   CoA + acetoacetyl-CoA(4-) <-> 2 acetyl-CoA(4-)  (intracellular)
   Genes: Tgr7_1514
   KEGG R00238

2. acetaldehyde:NAD+ oxidoreductase (CoA-acetylating), EC 1.2.1.10
   H(+) + NADH(2-) + acetyl-CoA(4-) <-> CoA + acetaldehyde + NAD(+)  (intracellular)
   Genes: MetaCyc_GH5B_333_MONOMER
   KEGG R00228

3. (S)-3-Hydroxybutanoyl-CoA hydro-lyase, EC 4.2.1.-, 4.2.1.116, 4.2.1.17, 4.2.1.55
   H2O + crotonoyl-CoA(4-) <-> (S)-3-hydroxybutanoyl-CoA(4-)  (intracellular)
   Genes: MetaCyc_GH5B_83_MONOMER
   KEGG R03026

4. 4-Hydroxybenzoyl-CoA hydrolase, EC 3.1.2.23
   H2O + 4-hydroxybenzoyl-CoA(4-) <-> H(+) + CoA + 4-hydroxybenzoate  (intracellular)
   Genes: MetaCyc_GH5B_2267_MONOMER
   KEGG R01301

5. 2-Carboxy-2,5-dihydro-5-oxofuran-2-acetate lyase (decyclizing), EC 5.5.1.2
   H(+) + 3-carboxy-cis,cis-muconate(3-) <-> 2-(carboxylatomethyl)-5-oxo-2,5-dihydro-2-furoate(2-)  (intracellular)
   KEGG R03307

6. 4-Carboxymuconolactone carboxy-lyase, EC 4.1.1.44
   H(+) + 2-(carboxylatomethyl)-5-oxo-2,5-dihydro-2-furoate(2-) <-> CO(2) + 5-oxo-4,5-dihydro-2-furylacetate  (intracellular)
   Genes: Tgr7_1473 or MetaCyc_GH5B_1497_MONOMER
   KEGG R03470

7. 4-carboxymethylbut-3-en-4-olide enol-lactonohydrolase, EC 3.1.1.24
   H2O + 5-oxo-4,5-dihydro-2-furylacetate <-> H(+) + 3-oxoadipate  (intracellular)
   KEGG R02991

8. Protocatechuate:oxygen 3,4-oxidoreductase (decyclizing), EC 1.13.11.3
   2 H(+) + 3-carboxy-cis,cis-muconate(3-) <-> 3,4-dihydroxybenzoate + dioxygen  (intracellular)
   KEGG R01631

9. R03966, EC 5.3.2.-, 5.3.2.6
   (3E)-2-oxohex-3-enedioate <-> (3E)-2-oxohex-3-enedioate  (intracellular)
   Genes: Tgr7_0011
   KEGG R03966

Subsystem: Benzoate degradation